Pathway: Nucleocytoplasmic transport - Methanosarcina mazei Tuc01
KEGG pathway mmaz03013
Organism: Methanosarcina mazei Tuc01 (Prokaryotes > Archaea > Methanobacteriota > Methanosarcina)
Projected from a reference pathway through KEGG orthologs, so not all of it need apply to this organism.
Only part of this genome's gene assignments is listed here.
Class: Genetic Information Processing > Translation

[Genes]
  MmTuc01_2313: Translation elongation factor 1 alpha subunit [K03231]
